One subsystem of Gut microbiome atlas model msp_1782, a genome-scale metabolic model of Prevotella melaninogenica (metagenomic species pangenome msp_1782): 6 reactions.
The model file names no subsystems; reactions are grouped by the subsystem or pathway that their identifiers have in BiGG, VMH, KEGG or MetaCyc, so a group may be only a fragment of its pathway.

reaction | equation | compartment | EC | gene rule | PMID
Butanoyl-CoA:orthophosphate butanoyltransferase | Phosphate + H+ + Butyryl-CoA <=> CoA + Butanoylphosphate | cytosol | 2.3.1.19 | - | -
ATP:butyrate 1-phosphotransferase | ADP + Butanoylphosphate => ATP + H+ + Butyrate | cytosol | 2.7.2.7 | - | -
4-Hydroxybutanoate:NAD+ oxidoreductase | NADH + H+ + 4-Oxobutanoate => NAD + 4-Hydroxybutanoate | cytosol | 1.1.1.61 | - | -
acetyl-CoA: 4-hydroxybutanoate CoA transferase | Acetyl-CoA + 4-Hydroxybutanoate <=> Acetate + 4-Hydroxybutyryl-CoA | cytosol | 2.8.3.- | - | -
4-hydroxybutyryl-CoA dehydratase | 4-Hydroxybutyryl-CoA <=> H2O + 3-Butenoyl-CoA | cytosol | 4.2.1.120 | - | -
Vinylacetyl-CoA delta3-delta2-isomerase | 3-Butenoyl-CoA <=> Crotonyl-CoA | cytosol | 5.3.3.3 | - | -

Subsystem: Butanoate metabolism